Arginine and proline metabolism in Ruminococcus flavefaciens ATCC 19208
Subsystem of AGORA2 Ruminococcus flavefaciens ATCC 19208, a genome-scale metabolic model of Ruminococcus flavefaciens ATCC 19208, version 2.01. It holds 15 reactions and 17 genes.

- 1-Pyrroline-4-hydroxy-2-carboxylate + Water + proton <=> 2,5-Dioxopentanoate + Ammonium in the cytosol. 1-Pyrroline-4-hydroxy-2-carboxylate aminohydrolase (decyclizing) (EC 3.5.4.22), encoded by g.210295.CDS.1261.
- N(2)-acetyl-L-ornithine + 2-Oxoglutarate <=> 2-acetamido-5-oxopentanoate + L-glutamate in the cytosol. acetylornithine transaminase (EC 2.6.1.11), encoded by g.210295.CDS.127.
- ATP + L-glutamate => ADP + L-Glutamate 5-phosphate in the cytosol. glutamate 5-kinase (EC 2.7.2.11), encoded by g.210295.CDS.1729.
- L-Glutamate 5-phosphate + proton + Nicotinamide adenine dinucleotide phosphate - reduced <=> L-Glutamate 5-semialdehyde + Nicotinamide adenine dinucleotide phosphate + hydrogenphosphate in the cytosol. Glutamate-5-semialdehyde dehydrogenase, reversible (EC 1.2.1.41), encoded by g.210295.CDS.1371.
- N(2)-acetyl-L-ornithine + L-glutamate <=> N-acetyl-L-glutamate(2-) + Ornithine in the cytosol. ornithine transacetylase (EC 2.3.1.35), encoded by g.210295.CDS.592.
- N-acetyl-L-glutamate(2-) + ATP => N-acetyl-L-gamma-glutamyl phosphate(3-) + ADP in the cytosol. acetylglutamate kinase (EC 2.7.2.8), encoded by g.210295.CDS.293 or g.210295.CDS.293.
- S-Adenosyl-L-methionine + proton <=> S-Adenosylmethioninamine + Carbon dioxide in the cytosol. Adenosylmethionine Decarboxylase (EC 4.1.1.50), encoded by g.210295.CDS.2072.
- L-arginine + proton => agmatinium(2+) + Carbon dioxide in the cytosol. arginine decarboxylase (EC 4.1.1.19), encoded by g.210295.CDS.2233 or g.210295.CDS.2544.
- agmatinium(2+) + Water => Putrescine + Urea in the cytosol. agmatinase (EC 3.5.3.11), encoded by g.210295.CDS.2366.
- 2-Oxoglutarate + erythro-4-hydroxy-L-glutamate(1-) => 4-hydroxy-2-oxoglutarate(2-) + L-glutamate in the cytosol. L-Erythro-4-Hydroxyglutamate:2-Oxoglutarate Aminotransferase (EC 2.6.1.1), encoded by g.210295.CDS.1555 or g.210295.CDS.2342 or g.210295.CDS.1339.
- gamma-glutamyl-gamma-butyraldehyde + Water + Nicotinamide adenine dinucleotide phosphate <=> gamma-glutamyl-gamma aminobutyric acid + 2 proton + Nicotinamide adenine dinucleotide phosphate - reduced in the cytosol. gamma-glutamyl-gamma aminobutyric acid dehydrogenase (EC 1.2.1.-), encoded by g.210295.CDS.1129.
- gamma-glutamyl-gamma-butyraldehyde + Water + Nicotinamide adenine dinucleotide <=> gamma-glutamyl-gamma aminobutyric acid + 2 proton + Nicotinamide adenine dinucleotide - reduced in the cytosol. Gamma-glutamyl-gamma aminobutyric acid dehydrogenase, NAD (EC 1.2.1.-), encoded by g.210295.CDS.1129.
- 5-Methylthioadenosine + Water => 5-Methylthio-D-ribose + Adenine in the cytosol. methylthioadenosine nucleosidase (EC 3.2.2.16), encoded by (g.210295.CDS.2161 or g.210295.CDS.1947) and (g.210295.CDS.2161 or g.210295.CDS.1947).
- Nicotinamide adenine dinucleotide phosphate + L-proline <=> 1-Pyrroline-5-carboxylate + 2 proton + Nicotinamide adenine dinucleotide phosphate - reduced in the cytosol. L-ProlineNADP+ 5-oxidoreductase (EC 1.5.1.2), encoded by g.210295.CDS.1091.
- Nicotinamide adenine dinucleotide + L-proline => 1-Pyrroline-5-carboxylate + 2 proton + Nicotinamide adenine dinucleotide - reduced in the cytosol. L-ProlineNAD+ 5-Oxidoreductase (EC 1.5.1.2, 1.5.99.8), encoded by g.210295.CDS.1091.